# Valine, leucine and isoleucine degradation - Bifidobacterium animalis subsp. lactis DSM 10140
KEGG pathway blt00280
Organism: Bifidobacterium animalis subsp. lactis DSM 10140 (Prokaryotes > Bacteria > Actinomycetota > Bifidobacterium)
Projected from a reference pathway through KEGG orthologs, so not all of it need apply to this organism.
Class: Metabolism > Amino acid metabolism

Reactions
- L-Leucine <=> 4-Methyl-2-oxopentanoate. L-Leucine + 2-Oxoglutarate <=> 4-Methyl-2-oxopentanoate + L-Glutamate (R01090, EC 2.6.1.42). Catalysed by branched-chain amino acid aminotransferase: Balat_0897.
- Enzyme N6-(dihydrolipoyl)lysine => Enzyme N6-(lipoyl)lysine. Enzyme N6-(dihydrolipoyl)lysine + NAD+ <=> Enzyme N6-(lipoyl)lysine + NADH + H+ (R07618, EC 1.8.1.4). Catalysed by dihydrolipoyl dehydrogenase: Balat_0700.
- Propanoyl-CoA => (S)-Methylmalonyl-CoA. ATP + Propanoyl-CoA + HCO3- <=> ADP + Orthophosphate + (S)-Methylmalonyl-CoA (R01859, EC 6.4.1.3). Catalysed by propionyl-CoA carboxylase beta subunit: Balat_0316; acetyl-CoA/propionyl-CoA/long-chain acyl-CoA carboxylase, biotin carboxylase, biotin carboxyl carrier protein: Balat_0141, Balat_0315.
- L-Valine <=> 3-Methyl-2-oxobutanoic acid. L-Valine + 2-Oxoglutarate <=> 3-Methyl-2-oxobutanoic acid + L-Glutamate (R01214, EC 2.6.1.42). Catalysed by branched-chain amino acid aminotransferase: Balat_0897.
- L-Isoleucine <=> (S)-3-Methyl-2-oxopentanoic acid. L-Isoleucine + 2-Oxoglutarate <=> (S)-3-Methyl-2-oxopentanoic acid + L-Glutamate (R02199, EC 2.6.1.42). Catalysed by branched-chain amino acid aminotransferase: Balat_0897.
